Pentose phosphate pathway - Nitrosomonas sp. Is79A3
KEGG pathway nii00030
Organism: Nitrosomonas sp. Is79A3 (Prokaryotes > Bacteria > Betaproteobacteria > Nitrosomonas)
Projected from a reference pathway through KEGG orthologs, so not all of it need apply to this organism.
Only part of this genome's gene assignments is listed here.
Class: Metabolism > Carbohydrate metabolism

The pentose phosphate pathway is a process of glucose turnover that produces NADPH as reducing equivalents and pentoses as essential parts of nucleotides. There are two different phases in the pathway. One is irreversible oxidative phase in which glucose-6P is converted to ribulose-5P by oxidative decarboxylation, and NADPH is generated. The other is reversible non-oxidative phase in which phosphorylated sugars are interconverted to generate xylulose-5P, ribulose-5P, and ribose-5P. Phosphoribosyl pyrophosphate (PRPP) formed from ribose-5P is an activated compound used in the biosynthesis of histidine and purine/pyrimidine nucleotides. This pathway map also shows the Entner-Doudoroff pathway where 6-P-gluconate is dehydrated and then cleaved into pyruvate and glyceraldehyde-3P.

Pentose phosphate pathway (Pentose phosphate cycle) (module M00004, complete in this genome)
(1) beta-D-Glucose 6-phosphate => D-Glucono-1,5-lactone 6-phosphate. beta-D-Glucose 6-phosphate + NADP+ <=> D-Glucono-1,5-lactone 6-phosphate + NADPH + H+ (R02736, EC 1.1.1.363, 1.1.1.49). Catalysed by glucose-6-phosphate 1-dehydrogenase: Nit79A3_0030, Nit79A3_2507. Alternatively: beta-D-Glucose 6-phosphate + NAD+ <=> D-Glucono-1,5-lactone 6-phosphate + NADH + H+ (R10907, EC 1.1.1.363). Catalysed by glucose-6-phosphate 1-dehydrogenase: Nit79A3_0030, Nit79A3_2507.
(2) D-Glucono-1,5-lactone 6-phosphate => 6-Phospho-D-gluconate. D-Glucono-1,5-lactone 6-phosphate + H2O <=> 6-Phospho-D-gluconate (R02035, EC 3.1.1.31). Catalysed by 6-phosphogluconolactonase: Nit79A3_0547.
(3) 6-Phospho-D-gluconate => D-Ribulose 5-phosphate. 6-Phospho-D-gluconate + NADP+ <=> D-Ribulose 5-phosphate + CO2 + NADPH + H+ (R01528, EC 1.1.1.44). Catalysed by 6-phosphogluconate dehydrogenase: Nit79A3_0029, Nit79A3_2508. Alternatively: 6-Phospho-D-gluconate + NAD+ <=> D-Ribulose 5-phosphate + CO2 + NADH + H+ (R10221, EC 1.1.1.343). Catalysed by 6-phosphogluconate dehydrogenase: Nit79A3_0029, Nit79A3_2508.
(4) D-Ribulose 5-phosphate <=> D-Xylulose 5-phosphate (R01529, EC 5.1.3.1). Catalysed by ribulose-phosphate 3-epimerase: Nit79A3_1697.
(5) From the product of step 3: D-Ribulose 5-phosphate <=> D-Ribose 5-phosphate. D-Ribose 5-phosphate <=> D-Ribulose 5-phosphate (R01056, EC 5.3.1.6). Catalysed by ribose 5-phosphate isomerase A: Nit79A3_0176.
(6) D-Ribose 5-phosphate + D-Xylulose 5-phosphate <=> Sedoheptulose 7-phosphate + D-Glyceraldehyde 3-phosphate. Sedoheptulose 7-phosphate + D-Glyceraldehyde 3-phosphate <=> D-Ribose 5-phosphate + D-Xylulose 5-phosphate (R01641, EC 2.2.1.1). Catalysed by transketolase: Nit79A3_0455, Nit79A3_2505.
(7) Sedoheptulose 7-phosphate + D-Glyceraldehyde 3-phosphate <=> D-Erythrose 4-phosphate + D-Fructose 6-phosphate (R08575, EC 2.2.1.2). Catalysed by transaldolase: Nit79A3_0027.
(8) D-Erythrose 4-phosphate + D-Xylulose 5-phosphate <=> D-Fructose 6-phosphate + D-Glyceraldehyde 3-phosphate. D-Fructose 6-phosphate + D-Glyceraldehyde 3-phosphate <=> D-Erythrose 4-phosphate + D-Xylulose 5-phosphate (R01067, EC 2.2.1.1). Catalysed by transketolase: Nit79A3_0455, Nit79A3_2505.
(9) D-Fructose 6-phosphate <=> alpha-D-Glucose 6-phosphate. alpha-D-Glucose 6-phosphate <=> D-Fructose 6-phosphate (R13199, EC 5.3.1.9). Catalysed by glucose-6-phosphate isomerase: Nit79A3_3044.
(10) alpha-D-Glucose 6-phosphate <=> beta-D-Glucose 6-phosphate (R02739, EC 5.3.1.9). Catalysed by glucose-6-phosphate isomerase: Nit79A3_3044.

Formaldehyde assimilation, ribulose monophosphate pathway (module M00345, partly present)
(1) D-Ribulose 5-phosphate + Formaldehyde <=> D-arabino-Hex-3-ulose 6-phosphate. Reaction R05338.
(2) D-arabino-Hex-3-ulose 6-phosphate <=> D-Fructose 6-phosphate. Reaction R05339.
(3) D-Fructose 6-phosphate => D-Fructose 1,6-bisphosphate. ATP + D-Fructose 6-phosphate <=> ADP + D-Fructose 1,6-bisphosphate (R00756, EC 2.7.1.11). Catalysed by ATP-dependent phosphofructokinase / diphosphate-dependent phosphofructokinase: Nit79A3_0235.
(4) D-Fructose 1,6-bisphosphate <=> D-Glyceraldehyde 3-phosphate. D-Fructose 1,6-bisphosphate <=> Glycerone phosphate + D-Glyceraldehyde 3-phosphate (R01068, EC 4.1.2.13). Catalysed by fructose-bisphosphate aldolase, class II: Nit79A3_0459, Nit79A3_3239; fructose-bisphosphate aldolase, class I: Nit79A3_2202.

Further reactions
  D-Ribose 5-phosphate <=> 5-Phospho-alpha-D-ribose 1-diphosphate. ATP + D-Ribose 5-phosphate <=> AMP + 5-Phospho-alpha-D-ribose 1-diphosphate (R01049, EC 2.7.6.1). Catalysed by ribose-phosphate pyrophosphokinase: Nit79A3_3454.
  D-Xylulose 5-phosphate => D-Glyceraldehyde 3-phosphate. D-Xylulose 5-phosphate + Orthophosphate <=> Acetyl phosphate + D-Glyceraldehyde 3-phosphate + H2O (R01621, EC 4.1.2.9). Catalysed by xylulose-5-phosphate/fructose-6-phosphate phosphoketolase: Nit79A3_0036.
  D-Fructose 6-phosphate <=> D-Fructose 1,6-bisphosphate. Diphosphate + D-Fructose 6-phosphate <=> Orthophosphate + D-Fructose 1,6-bisphosphate (R00764, EC 2.7.1.90). Catalysed by ATP-dependent phosphofructokinase / diphosphate-dependent phosphofructokinase: Nit79A3_0235.
  alpha-D-Glucose 6-phosphate <=> beta-D-Fructose 6-phosphate (R02740, EC 5.3.1.9). Catalysed by glucose-6-phosphate isomerase: Nit79A3_3044.
  D-Glycerate => 2-Phospho-D-glycerate. D-Glycerate + ATP <=> 2-Phospho-D-glycerate + ADP (R08572, EC 2.7.1.165). Catalysed by glycerate 2-kinase: Nit79A3_3175.
  alpha-D-Ribose 1-phosphate <=> D-Ribose 5-phosphate (R01057, EC 5.4.2.2). Catalysed by phosphoglucomutase: Nit79A3_0032; phosphomannomutase / phosphoglucomutase: Nit79A3_1888.

Modules complete in this genome
  Pentose phosphate pathway (Pentose phosphate cycle) (M00004)
  PRPP biosynthesis, ribose-5P => PRPP (M00005)
  Pentose phosphate pathway, oxidative phase, glucose-6P => ribulose-5P (M00006)
  Pentose phosphate pathway, non-oxidative phase, fructose-6P => ribose-5P (M00007)
